Cardiolipin Biosynthesis CL(i-15:0/21:0/22:0/24:0) (SMP0339614, PW345352)

Organism: Mus musculus
Category: Metabolite Pathway / Metabolic
Propagated by homology from PW254954

Summary
Cardiolipin (CL) is an important component of the inner mitochondrial membrane where it constitutes about 20% of the total lipid composition. It is essential for the optimal function of numerous enzymes that are involved in mitochondrial energy metabolism (Wikipedia). Cardiolipin biosynthesis occurs mainly in the mitochondria, but there also exists an alternative synthesis route for CDP-diacylglycerol that takes place in the endoplasmic reticulum. This second route may supplement this pathway. All membrane-localized enzymes are coloured dark green in the image. First, dihydroxyacetone phosphate (or glycerone phosphate) from glycolysis is used by the cytosolic enzyme glycerol-3-phosphate dehydrogenase [NAD(+)] to synthesize sn-glycerol 3-phosphate. Second, the mitochondrial outer membrane enzyme glycerol-3-phosphate acyltransferase esterifies an acyl-group to the sn-1 position of sn-glycerol 3-phosphate to form 1-acyl-sn-glycerol 3-phosphate (lysophosphatidic acid or LPA). Third, the enzyme 1-acyl-sn-glycerol-3-phosphate acyltransferase converts LPA into phosphatidic acid (PA or 1,2-diacyl-sn-glycerol 3-phosphate) by esterifying an acyl-group to the sn-2 position of the glycerol backbone. PA is then transferred to the inner mitochondrial membrane to continue cardiolipin synthesis. Fourth, magnesium-dependent phosphatidate cytidylyltransferase catalyzes the conversion of PA into CDP-diacylglycerol. Fifth, CDP-diacylglycerol--glycerol-3-phosphate 3-phosphatidyltransferase synthesizes phosphatidylglycerophosphate (PGP). Sixth, phosphatidylglycerophosphatase and protein-tyrosine phosphatase dephosphorylates PGP to form phosphatidylglycerol (PG). Last, cardiolipin synthase catalyzes the synthesis of cardiolipin by transferring a phosphatidyl group from a second CDP-diacylglycerol to PG. It requires a divalent metal cation cofactor.

Reactions among these elements
1. Dihydroxyacetone phosphate + NADH => Glycerol 3-phosphate + NAD; catalyst: Glycerol-3-phosphate dehydrogenase [NAD(+)], cytoplasmic (Gpd1)
2. Isopentadecanoyl-CoA + Glycerol 3-phosphate => Coenzyme A + LysoPA(i-15:0/0:0); catalyst: Glycerol-3-phosphate acyltransferase

Proteins
Glycerol-3-phosphate dehydrogenase [NAD(+)], cytoplasmic (Gpd1, P13707); Glycerol-3-phosphate dehydrogenase [NAD(+)], cytoplasmic (Gpd1, Q5DTS5); 1-Acyl-sn-glycerol-3-phosphate acyltransferase epsilon (Agpat5, Q9D1E8); 1-acyl-sn-glycerol-3-phosphate acyltransferase epsilon (Agpat5, Q8CGN6); Phosphatidate cytidylyltransferase 2 (Cds2, Q99L43); Phosphatidate cytidylyltransferase 2 (Cds2, Q6NSU1); CDP-diacylglycerol--glycerol-3-phosphate 3-phosphatidyltransferase, mitochondrial (Pgs1, Q8BHF7); CDP-diacylglycerol--glycerol-3-phosphate 3-phosphatidyltransferase, mitochondrial (Pgs1, Q8R4R7); Phosphatidylglycerophosphatase and protein-tyrosine phosphatase 1 (Ptpmt1, Q66GT5); Phosphatidylglycerophosphatase and protein-tyrosine phosphatase 1 (Ptpmt1, Q9D622); Glycerol-3-phosphate acyltransferase; Cardiolipin synthase

Genes in the diagram
Gpam, Crls1

Metabolites
CDP-DG(22:0/24:0); Coenzyme A; Cytidine monophosphate; Cytidine triphosphate; Dihydroxyacetone phosphate; Glycerol 3-phosphate; Heneicosanoyl-CoA; Hydrogen Ion; Isopentadecanoyl-CoA; LysoPA(i-15:0/0:0); NAD; NADH; PG(16:0/16:0); Phosphate; Pyrophosphate; Water

References
PMID 3027100, PMID 3755721, PMID 3015943, PMID 1721057, PMID 16682971, PMID 16141072